One subsystem of Path2Models BMID000000141652, a genome-scale metabolic model of Nitrobacter hamburgensis (strain X14 / DSM 10229): 32 reactions and 42 genes.
The model assigns no subsystems; reactions are grouped by the KEGG pathway of their KEGG reaction, so a group may be only a fragment of its pathway. Arrows are two-way because the pipeline did not curate directions.

reaction | equation | compartment | EC | gene rule | PMID
GDP-mannose 4,6-hydro-lyase (GDP-4-dehydro-6-deoxy-D-mannose-forming) | H2O + GDP-4-dehydro-6-deoxy-alpha-D-mannose(2-) <-> GDP-alpha-D-mannose | intracellular | 4.2.1.47 | Nham_2780 or MetaCyc_GHP7_2827_MONOMER | -
GTP:alpha-D-mannose-1-phosphate guanylyltransferase | H(+) + GTP + alpha-D-mannose 1-phosphate(2-) <-> diphosphate(3-) + GDP-alpha-D-mannose | intracellular | 2.7.7.13 | Nham_1303 or Nham_2782 | -
GDP:D-mannose-1-phosphate guanylyltransferase | H(+) + GDP-alpha-D-mannose + phosphate <-> H(+) + GDP(2-) + alpha-D-mannose 1-phosphate(2-) | intracellular | 2.7.7.22 | Nham_1303 or Nham_2782 or MetaCyc_GHP7_1324_MONOMER or MetaCyc_GHP7_2829_MONOMER | -
D-mannose 6-phosphate 1,6-phosphomutase | alpha-D-mannose 1-phosphate(2-) <-> D-mannopyranose 6-phosphate(2-) | intracellular | 5.4.2.8 | Nham_0458 | -
Protein-N(pai)-phosphohistidine:sugar N(pai)-phosphotransferase | 2 H(+) + D-mannopyranose 6-phosphate(2-) + Protein histidine <-> D-mannopyranose + Protein N(pi)-phospho-L-histidine | intracellular | 2.7.1.69 | Nham_0440 | -
ATP:D-mannose 6-phosphotransferase | H(+) + D-mannopyranose 6-phosphate(2-) + ADP <-> D-mannopyranose + ATP | intracellular | 2.7.1.1, 2.7.1.7 | Nham_0440 | -
D-mannose-6-phosphate aldose-ketose-isomerase | beta-D-fructofuranose 6-phosphate(2-) <-> D-mannopyranose 6-phosphate(2-) | intracellular | 5.3.1.8 | Nham_1303 | -
GDP-D-mannose:NAD+ 6-oxidoreductase | H2O + 2 NAD(+) + GDP-alpha-D-mannose <-> 3 H(+) + 2 NADH(2-) + GDP-D-mannuronate | intracellular | 1.1.1.132 | MetaCyc_GHP7_3093_MONOMER | -
UDP-glucose:NAD+ 6-oxidoreductase | H2O + UDP-D-glucose(2-) + 2 NAD(+) <-> 3 H(+) + 2 NADH(2-) + UDP-alpha-D-glucuronate(3-) | intracellular | 1.1.1.22 | Nham_1057 or Nham_2755 or MetaCyc_GHP7_3093_MONOMER or MetaCyc_GHP7_1076_MONOMER or MetaCyc_GHP7_2802_MONOMER | -
UDP-N-acetyl-D-mannosamine:NAD+ 1-oxidoreductase | H2O + 2 NAD(+) + UDP-N-acetyl-alpha-D-mannosamine <-> 3 H(+) + 2 NADH(2-) + UDP-N-acetyl-alpha-D-mannosaminouronate | intracellular | 1.1.1.336 | Nham_3042 | -
UDP-N-acetylmuramate:NADP+ oxidoreductase | H(+) + NADH(2-) + UDP-N-acetyl-3-O-(1-carboxylatovinyl)-alpha-D-glucosamine <-> UDP-N-acetyl-alpha-D-muramate + NAD(+) | intracellular | 1.1.1.158 | Nham_1282 | -
UDP-N-acetylmuramate:NADP+ oxidoreductase | H(+) + UDP-N-acetyl-3-O-(1-carboxylatovinyl)-alpha-D-glucosamine + NADPH <-> NADP(+) + UDP-N-acetyl-alpha-D-muramate | intracellular | 1.1.1.158 | Nham_1282 or MetaCyc_GHP7_1303_MONOMER | -
UDP-glucuronate 4-epimerase | UDP-alpha-D-galacturonate <-> UDP-alpha-D-glucuronate(3-) | intracellular | 5.1.3.6 | Nham_1302 | -
UTP:alpha-D-glucose-1-phosphate uridylyltransferase | H(+) + diphosphate(3-) + UDP-D-glucose(2-) <-> H(+) + UTP (3-) + alpha-D-glucose 1-phosphate(2-) | intracellular | 2.7.7.9 | Nham_1131 or MetaCyc_GHP7_1150_MONOMER | -
alpha-D-Glucose 1-phosphate 1,6-phosphomutase | alpha-D-glucose 6-phosphate(2-) <-> alpha-D-glucose 1-phosphate(2-) | intracellular | 5.4.2.10, 5.4.2.2, 5.4.2.5, 5.4.2.6, 5.4.2.8 | Nham_0458 or MetaCyc_GHP7_464_MONOMER | -
UTP:N-acetyl-alpha-D-glucosamine-1-phosphate uridylyltransferase | H(+) + diphosphate(3-) + UDP-N-acetyl-alpha-D-glucosamine(2-) <-> H(+) + UTP (3-) + N-acetyl-alpha-D-glucosamine 1-phosphate(2-) | intracellular | 2.7.7.23 | Nham_1784 or MetaCyc_GHP7_1812_MONOMER | -
Acetyl-CoA:D-glucosamine-1-phosphate N-acetyltransferase | H(+) + CoA + N-acetyl-alpha-D-glucosamine 1-phosphate(2-) <-> acetyl-CoA(4-) + alpha-D-glucosamine 1-phosphate(1-) | intracellular | 2.3.1.157 | Nham_1784 or MetaCyc_GHP7_1812_MONOMER | -
D-Glucosamine 1-phosphate 1,6-phosphomutase | alpha-D-glucosamine 1-phosphate(1-) <-> 2-ammonio-2-deoxy-D-glucopyranose 6-phosphate(1-) | intracellular | 5.4.2.10, 5.4.2.2 | Nham_1114 or MetaCyc_GHP7_1133_MONOMER | -
L-glutamine:D-fructose-6-phosphate isomerase (deaminating) | L-glutamine zwitterion + beta-D-fructofuranose 6-phosphate(2-) <-> 2-ammonio-2-deoxy-D-glucopyranose 6-phosphate(1-) + L-glutamate | intracellular | 2.6.1.16 | Nham_2057 or MetaCyc_GHP7_2087_MONOMER | -
D-glucosamine-6-phosphate aminohydrolase (ketol isomerizing) | H2O + 2-ammonio-2-deoxy-D-glucopyranose 6-phosphate(1-) <-> NH4(+) + beta-D-fructofuranose 6-phosphate(2-) | intracellular | 3.5.99.6 | Nham_2057 | -
alpha-D-Glucose 6-phosphate ketol-isomerase | beta-D-fructofuranose 6-phosphate(2-) <-> alpha-D-glucose 6-phosphate(2-) | intracellular | 5.3.1.9 | Nham_3269 | -
ATP:alpha-D-glucose 6-phosphotransferase | H(+) + alpha-D-glucose 6-phosphate(2-) + ADP <-> ATP + alpha-D-glucose | intracellular | 2.7.1.1, 2.7.1.2 | Nham_4371 or Nham_2098 | -
Polyphosphate:D-glucose 6-phosphotransferase | an oligophosphate + alpha-D-glucose <-> an oligophosphate + alpha-D-glucose 6-phosphate(2-) | intracellular | 2.7.1.63 | Nham_2098 or Nham_4371 | -
UDP-glucose 4-epimerase | UDP-D-glucose(2-) <-> UDP-alpha-D-galactose | intracellular | 5.1.3.2 | Nham_1293 or Nham_3022 or MetaCyc_GHP7_1314_MONOMER or MetaCyc_GHP7_3073_MONOMER | -
UDP-N-acetyl-D-glucosamine 2-epimerase | H2O + UDP-N-acetyl-alpha-D-glucosamine(2-) <-> H(+) + UDP + N-acetyl-alpha-D-mannosamine | intracellular | 3.2.1.-, 3.2.1.183, 5.1.3.14 | Nham_3043 | -
phosphoenolpyruvate:N-acetyl-D-mannosamine C-(1-carboxyvinyl)transferase (phosphate-hydrolysing, 2-carboxy-2-oxoethyl-forming) | H2O + N-acetyl-alpha-D-mannosamine + phosphoenolpyruvate <-> N-acetylneuraminate + phosphate | intracellular | 2.5.1.56, 4.1.3.19 | Nham_1196 | -
UDP-N-acetyl-D-glucosamine 2-epimerase | UDP-N-acetyl-alpha-D-glucosamine(2-) <-> UDP-N-acetyl-alpha-D-mannosamine | intracellular | 5.1.3.14 | Nham_3043 or MetaCyc_GHP7_3094_MONOMER | -
Phosphoenolpyruvate:UDP-N-acetyl-D-glucosamine 1-carboxyvinyl-transferase | UDP-N-acetyl-alpha-D-glucosamine(2-) + phosphoenolpyruvate <-> UDP-N-acetyl-3-O-(1-carboxylatovinyl)-alpha-D-glucosamine + phosphate | intracellular | 2.5.1.7 | Nham_0285 or MetaCyc_GHP7_290_MONOMER | -
chitobiose N-acetylglucosaminohydrolase | N,N'-diacetylchitobiose + H2O <-> 2 N-acetyl-D-glucosamine | intracellular | 3.2.1.52 | Nham_1760 or MetaCyc_GHP7_1787_MONOMER | -
UDP-N-acetylglucosamine hydro-lyase (inverting; UDP-2-acetamido-2,6-dideoxy-beta-L-arabino-hexos-4-ulose-forming) | UDP-N-acetyl-alpha-D-glucosamine(2-) <-> UDP-2-acetamido-2,6-dideoxy-beta-L-arabino-hex-4-ulose + H2O | intracellular | 4.2.1.115 | Nham_1193 | -
phosphoenolpyruvate:N-acetyl-D-mannosamine-6-phosphate C-(1-carboxyvinyl)transferase (phosphate-hydrolysing, 2-carboxy-2-oxoethyl-forming) | N-acetyl-D-mannosamine-6-phosphate + H2O + phosphoenolpyruvate <-> N-acetylneuraminate-9-phosphate + phosphate | intracellular | 2.5.1.56, 2.5.1.57 | Nham_1196 or MetaCyc_GHP7_1216_MONOMER | -
N-acetylmuramate 6-phosphate hydro-lyase (N-acetyl-D-glucosamine 6-phosphate forming) | (R)-lactate + N-acetyl-D-glucosamine 6-phosphate <-> N-acetyl-beta-muramate 6-phosphate + H2O | intracellular | 4.2.1.126 | - | -

Subsystem: Amino sugar and nucleotide sugar metabolism